Model Exported from COBRA Toolbox (hongzhonglu/yeast_GEM_multi_omics_analysis): Transport [c, erm]
Organism: Saccharomyces cerevisiae S288C
72 reactions and 3 genes.

1. laurate transport, cytoplasm-ER membrane (r_3508)
   laurate (s_1065) ⇌ laurate (s_2832)  (cytoplasm)

2. myristate transport, cytoplasm-ER membrane (r_3509)
   myristate (s_1161) ⇌ myristate (s_2835)  (cytoplasm)

3. palmitate transport, cytoplasm-ER membrane (r_3510)
   palmitate (s_1286) ⇌ palmitate (s_2836)  (cytoplasm)

4. palmitoleate transport, cytoplasm-ER membrane (r_3511)
   palmitoleate (s_1293) ⇌ palmitoleate (s_2837)  (cytoplasm)

5. stearate transport, cytoplasm-ER membrane (r_3512)
   stearate (s_1449) ⇌ stearate (s_2838)  (cytoplasm)

6. oleate transport, cytoplasm-ER membrane (r_3513)
   oleate (s_1260) ⇌ oleate (s_2839)  (cytoplasm)

7. malonyl-CoA transport, cytoplasm-ER membrane (r_3514)
   malonyl-CoA (s_1101) ⇌ malonyl-CoA (s_2782)  (cytoplasm)

8. lauroyl-CoA transport, cytoplasm-ER membrane (r_3515)
   lauroyl-CoA (s_1073) ⇌ lauroyl-CoA (s_2781)  (cytoplasm)

9. myristoyl-CoA transport, cytoplasm-ER membrane (r_3516)
   myristoyl-CoA (s_1176) ⇌ myristoyl-CoA (s_2787)  (cytoplasm)

10. palmitoyl-CoA transport, cytoplasm-ER membrane (r_3517)
   palmitoyl-CoA (s_1302) ⇌ palmitoyl-CoA (s_2789)  (cytoplasm)

11. palmitoleoyl-CoA transport, cytoplasm-ER membrane (r_3518)
   palmitoleoyl-CoA(4-) (s_2877) ⇌ palmitoleoyl-CoA(4-) (s_2819)  (cytoplasm)

12. stearoyl-CoA transport, cytoplasm-ER membrane (r_3519)
   stearoyl-CoA (s_1454) ⇌ stearoyl-CoA (s_2791)  (cytoplasm)

13. oleoyl-CoA transport, cytoplasm-ER membrane (r_3520)
   oleoyl-CoA (s_1262) ⇌ oleoyl-CoA (s_2821)  (cytoplasm)

14. icosanoyl-CoA transport, cytoplasm-ER membrane (r_3521)
   icosanoyl-CoA (s_2878) ⇌ icosanoyl-CoA (s_2793)  (cytoplasm)

15. docosanoyl-CoA transport, cytoplasm-ER membrane (r_3522)
   docosanoyl-CoA (s_2880) ⇌ docosanoyl-CoA (s_2795)  (cytoplasm)

16. tetracosanoyl-CoA transport, cytoplasm-ER membrane (r_3523)
   tetracosanoyl-CoA (s_1479) ⇌ tetracosanoyl-CoA (s_2797)  (cytoplasm)

17. hexacosanoyl-CoA transport, cytoplasm-ER membrane (r_3524)
   hexacosanoyl-CoA (s_0816) ⇌ hexacosanoyl-CoA (s_2816)  (cytoplasm)

18. H+ transport, cytoplasm-ER membrane (r_3525)
   H+ (s_0794) ⇌ H+ (s_2783)  (cytoplasm)

19. H2O transport, cytoplasm-ER membrane (r_3526)
   H2O (s_0803) ⇌ H2O (s_2808)  (cytoplasm)
   Genes: AQY2 or AQY1

20. CO2 transport, cytoplasm-ER membrane (r_3527)
   CO2 (s_0456) ⇌ CO2 (s_2784)  (cytoplasm)

21. coenzyme A transport, cytoplasm-ER membrane (r_3528)
   CoA (s_0529) ⇌ CoA (s_2785)  (cytoplasm)

22. NADPH transport, cytoplasm-ER membrane (r_3529)
   NADPH (s_1212) ⇌ NADPH (s_2799)  (cytoplasm)

23. NADP(+) transport, cytoplasm-ER membrane (r_3530)
   NADP(+) (s_1207) ⇌ NADP(+) (s_2800)  (cytoplasm)

24. O2 transport, cytoplasm-ER membrane (r_3531)
   oxygen (s_1275) ⇌ oxygen (s_2817)  (cytoplasm)

25. NADH transport, cytoplasm-ER membrane (r_3532)
   NADH (s_1203) ⇌ NADH (s_2818)  (cytoplasm)

26. NAD transport, cytoplasm-ER membrane (r_3533)
   NAD (s_1198) ⇌ NAD (s_2820)  (cytoplasm)

27. glycerol 3-phosphate transport, cytoplasm-ER membrane (r_3534)
   glycerol 3-phosphate (s_0767) ⇌ glycerol 3-phosphate (s_2934)  (cytoplasm)

28. dihydroxyacetone phosphate transport, cytoplasm-ER membrane (r_3535)
   dihydroxyacetone phosphate (s_0629) ⇌ dihydroxyacetone phosphate (s_2939)  (cytoplasm)

29. diphosphate transport, cytoplasm-ER membrane (r_3536)
   diphosphate (s_0633) ⇌ diphosphate (s_2834)  (cytoplasm)

30. phosphate transport, cytoplasm-ER membrane (r_3537)
   phosphate (s_1322) ⇌ phosphate (s_2966)  (cytoplasm)

31. CTP transport, cytoplasm-ER membrane (r_3538)
   CTP (s_0539) ⇌ CTP (s_3083)  (cytoplasm)

32. CDP transport, cytoplasm-ER membrane (r_3539)
   CDP (s_0467) ⇌ CDP (s_3215)  (cytoplasm)

33. CMP transport, cytoplasm-ER membrane (r_3540)
   CMP (s_0526) ⇌ CMP (s_3108)  (cytoplasm)

34. CDP-ethanolamine transport, cytoplasm-ER membrane (r_3541)
   CDP-ethanolamine (s_0474) ⇌ CDP-ethanolamine (s_3216)  (cytoplasm)

35. CDP-choline transport, cytoplasm-ER membrane (r_3542)
   CDP-choline (s_0469) ⇌ CDP-choline (s_3217)  (cytoplasm)

36. ATP transport, cytoplasm-ER membrane (r_3543)
   ATP (s_0434) ⇌ ATP (s_2831)  (cytoplasm)

37. AMP transport, cytoplasm-ER membrane (r_3544)
   AMP (s_0423) ⇌ AMP (s_2833)  (cytoplasm)

38. L-serine transport, cytoplasm-ER membrane (r_3545)
   L-serine (s_1039) ⇌ L-serine (s_3107)  (cytoplasm)
   Genes: GAP1

39. myo-inositol transport, cytoplasm-ER membrane (r_3546)
   myo-inositol (s_1153) ⇌ myo-inositol (s_3117)  (cytoplasm)

40. S-adenosyl-L-methionine transport, cytoplasm-ER membrane (r_3547)
   S-adenosyl-L-methionine (s_1416) ⇌ S-adenosyl-L-methionine (s_3182)  (cytoplasm)

41. S-adenosyl-L-homocysteine transport, cytoplasm-ER membrane (r_3548)
   S-adenosyl-L-homocysteine (s_1413) ⇌ S-adenosyl-L-homocysteine (s_3183)  (cytoplasm)

42. episterol transport, cytoplasm-ER membrane (r_3549)
   episterol (s_0657) ⇌ episterol (s_3432)  (cytoplasm)

43. fecosterol transport, cytoplasm-ER membrane (r_3550)
   fecosterol (s_0700) ⇌ fecosterol (s_3435)  (cytoplasm)

44. lanosterol transport, cytoplasm-ER membrane (r_3551)
   lanosterol (s_1059) ⇌ lanosterol (s_3438)  (cytoplasm)

45. ergosterol transport, cytoplasm-ER membrane (r_3552)
   ergosterol (s_0666) ⇌ ergosterol (s_3441)  (cytoplasm)

46. zymosterol transport, cytoplasm-ER membrane (r_3553)
   zymosterol (s_1569) ⇌ zymosterol (s_3444)  (cytoplasm)

47. diglyceride (1-16:0, 2-16:1) transport, cytoplasm-ER membrane (r_3554)
   diglyceride (1-16:0, 2-16:1) (s_3497) ⇌ diglyceride (1-16:0, 2-16:1) (s_2967)  (cytoplasm)

48. diglyceride (1-16:1, 2-16:1) transport, cytoplasm-ER membrane (r_3555)
   diglyceride (1-16:1, 2-16:1) (s_3500) ⇌ diglyceride (1-16:1, 2-16:1) (s_2969)  (cytoplasm)

49. diglyceride (1-18:0, 2-16:1) transport, cytoplasm-ER membrane (r_3556)
   diglyceride (1-18:0, 2-16:1) (s_3502) ⇌ diglyceride (1-18:0, 2-16:1) (s_2971)  (cytoplasm)

50. diglyceride (1-18:1, 2-16:1) transport, cytoplasm-ER membrane (r_3557)
   diglyceride (1-18:1, 2-16:1) (s_3504) ⇌ diglyceride (1-18:1, 2-16:1) (s_2973)  (cytoplasm)

51. diglyceride (1-16:0, 2-18:1) transport, cytoplasm-ER membrane (r_3558)
   diglyceride (1-16:0, 2-18:1) (s_3506) ⇌ diglyceride (1-16:0, 2-18:1) (s_2968)  (cytoplasm)

52. diglyceride (1-16:1, 2-18:1) transport, cytoplasm-ER membrane (r_3559)
   diglyceride (1-16:1, 2-18:1) (s_3508) ⇌ diglyceride (1-16:1, 2-18:1) (s_2970)  (cytoplasm)

53. diglyceride (1-18:0, 2-18:1) transport, cytoplasm-ER membrane (r_3560)
   diglyceride (1-18:0, 2-18:1) (s_3510) ⇌ diglyceride (1-18:0, 2-18:1) (s_2972)  (cytoplasm)

54. diglyceride (1-18:1, 2-18:1) transport, cytoplasm-ER membrane (r_3561)
   diglyceride (1-18:1, 2-18:1) (s_3512) ⇌ diglyceride (1-18:1, 2-18:1) (s_2974)  (cytoplasm)

55. 1-phosphatidyl-1D-myo-inositol (1-16:0, 2-16:1) transport, cytoplasm-ER membrane (r_3562)
   1-phosphatidyl-1D-myo-inositol (1-16:0, 2-16:1) (s_3545) ⇌ 1-phosphatidyl-1D-myo-inositol (1-16:0, 2-16:1) (s_3118)  (cytoplasm)

56. 1-phosphatidyl-1D-myo-inositol (1-16:1, 2-16:1) transport, cytoplasm-ER membrane (r_3563)
   1-phosphatidyl-1D-myo-inositol (1-16:1, 2-16:1) (s_3547) ⇌ 1-phosphatidyl-1D-myo-inositol (1-16:1, 2-16:1) (s_3119)  (cytoplasm)

57. 1-phosphatidyl-1D-myo-inositol (1-18:0, 2-16:1) transport, cytoplasm-ER membrane (r_3564)
   1-phosphatidyl-1D-myo-inositol (1-18:0, 2-16:1) (s_3549) ⇌ 1-phosphatidyl-1D-myo-inositol (1-18:0, 2-16:1) (s_3120)  (cytoplasm)

58. 1-phosphatidyl-1D-myo-inositol (1-18:1, 2-16:1) transport, cytoplasm-ER membrane (r_3565)
   1-phosphatidyl-1D-myo-inositol (1-18:1, 2-16:1) (s_3551) ⇌ 1-phosphatidyl-1D-myo-inositol (1-18:1, 2-16:1) (s_3121)  (cytoplasm)

59. 1-phosphatidyl-1D-myo-inositol (1-16:0, 2-18:1) transport, cytoplasm-ER membrane (r_3566)
   1-phosphatidyl-1D-myo-inositol (1-16:0, 2-18:1) (s_3553) ⇌ 1-phosphatidyl-1D-myo-inositol (1-16:0, 2-18:1) (s_3122)  (cytoplasm)

60. 1-phosphatidyl-1D-myo-inositol (1-16:1, 2-18:1) transport, cytoplasm-ER membrane (r_3567)
   1-phosphatidyl-1D-myo-inositol (1-16:1, 2-18:1) (s_3555) ⇌ 1-phosphatidyl-1D-myo-inositol (1-16:1, 2-18:1) (s_3123)  (cytoplasm)

61. 1-phosphatidyl-1D-myo-inositol (1-18:0, 2-18:1) transport, cytoplasm-ER membrane (r_3568)
   1-phosphatidyl-1D-myo-inositol (1-18:0, 2-18:1) (s_3557) ⇌ 1-phosphatidyl-1D-myo-inositol (1-18:0, 2-18:1) (s_3124)  (cytoplasm)

62. 1-phosphatidyl-1D-myo-inositol (1-18:1, 2-18:1) transport, cytoplasm-ER membrane (r_3569)
   1-phosphatidyl-1D-myo-inositol (1-18:1, 2-18:1) (s_3559) ⇌ 1-phosphatidyl-1D-myo-inositol (1-18:1, 2-18:1) (s_3125)  (cytoplasm)

63. sn-glycero-3-phosphocholine transport, ER membrane-cytoplasm (r_3570)
   sn-glycero-3-phosphocholine (s_3447) ⇌ sn-glycero-3-phosphocholine (s_1433)  (cytoplasm)

64. ergosterol ester transport, ER membrane-cytoplasm (r_3973)
   ergosterol ester backbone (s_3709) ⇌ ergosterol ester backbone (s_0672)  (cytoplasm)
   Note: pseudo-reaction part of the SLIMEr formalism (PR #112); units in mg/gDWh

65. phosphatidyl-L-serine transport, ER membrane-cytoplasm (r_3987)
   phosphatidyl-L-serine backbone (s_3710) ⇌ phosphatidyl-L-serine backbone (s_1337)  (cytoplasm)
   Note: pseudo-reaction part of the SLIMEr formalism (PR #112); units in mg/gDWh

66. phosphatidylcholine transport, ER membrane-cytoplasm (r_3996)
   phosphatidylcholine backbone (s_3711) ⇌ phosphatidylcholine backbone (s_1346)  (cytoplasm)
   Note: pseudo-reaction part of the SLIMEr formalism (PR #112); units in mg/gDWh

67. phosphatidylethanolamine transport, ER membrane-cytoplasm (r_4005)
   phosphatidylethanolamine backbone (s_3712) ⇌ phosphatidylethanolamine backbone (s_1351)  (cytoplasm)
   Note: pseudo-reaction part of the SLIMEr formalism (PR #112); units in mg/gDWh

68. triglyceride transport, ER membrane-cytoplasm (r_4038)
   triglyceride backbone (s_3713) ⇌ triglyceride backbone (s_1524)  (cytoplasm)
   Note: pseudo-reaction part of the SLIMEr formalism (PR #112); units in mg/gDWh

69. phosphatidate transport (r_4057)
   phosphatidate backbone (s_3730) → phosphatidate backbone (s_3731)  (cytoplasm)
   Note: pseudo-reaction part of the SLIMEr formalism (PR #112); units in mg/gDWh

70. diglyceride transport (r_4058)
   diglyceride backbone (s_3732) → diglyceride backbone (s_3733)  (cytoplasm)
   Note: pseudo-reaction part of the SLIMEr formalism (PR #112); units in mg/gDWh

71. sn-2-acyl-1-lysophosphatidylinositol transport (r_4059)
   sn-2-acyl-1-lysophosphatidylinositol backbone (s_3734) → sn-2-acyl-1-lysophosphatidylinositol backbone (s_3735)  (cytoplasm)
   Note: pseudo-reaction part of the SLIMEr formalism (PR #112); units in mg/gDWh

72. ATP transport (r_4624)
   ATP (s_0434) + ADP (s_3987) ⇌ ADP (s_0394) + ATP (s_2831)  (cytoplasm)

Genes: AQY2, AQY1, GAP1